One subsystem of AGORA2 Bacillus cereus BAG1X2 1, a genome-scale metabolic model of Bacillus cereus BAG1X2 1, version 2.01: 16 reactions and 40 genes.

1. Alanine glyoxylate aminotransferase (irreversible), EC 2.6.1.44
   L-alanine + glyoxylate → Glycine + Pyruvate  (cytosol)
   Genes: WP_016081640.1 and unknown gene
   MetaNetX MNXR574

2. ala-L[c]:3-oxopropanoate aminotransferase, EC 2.6.1.18
   2-methyl-3-oxopropanoate + L-alanine ⇌ (S)-3-aminoisobutyric acid + Pyruvate  (cytosol)
   Genes: WP_016081777.1 or WP_016079704.1
   MetaNetX MNXR6030

3. L-alanine dehydrogenase, EC 1.4.1.1
   L-alanine + H2O + NAD+ → H+ + NADH + Ammonium + Pyruvate  (cytosol)
   Genes: 1053173.3.452.peg or 1053173.3.4525.peg or 1053173.3.5752.peg or 1053173.3.5797.peg

4. Alanine Racemase, EC 5.1.1.1
   L-alanine ⇌ D-alanine  (cytosol)
   Genes: 1053173.3.157.peg or 1053173.3.1874.peg
   Rhea 20252; KEGG R00401; MetaNetX MNXR95693

5. D-alanine--D-alanine ligase (EC 6.3.2.4)
   2 D-alanine + ATP → ADP + D-Alanyl-D-alanine + H+ + phosphate  (cytosol)
   MetaNetX MNXR614

6. D-Amino acid dehydrogenase, EC 1.4.99.1
   D-alanine + FAD + H2O → FADH2 + Ammonium + Pyruvate  (cytosol)
   Genes: ICI_RS12690 or WP_016081365.1
   MetaNetX MNXR82105

7. D-Aspartate:2-oxoglutarate aminotransferase
   4-hydroxy-2-oxoglutarate(2-) + D-aspartate ⇌ erythro-4-hydroxy-L-glutamate(1-) + Oxaloacetate  (cytosol)
   Genes: WP_016079704.1 or WP_016081777.1

8. Aspartate Transaminase, EC 2.6.1.1
   2-Oxoglutarate + L-aspartate ⇌ L-glutamate + Oxaloacetate  (cytosol)
   Genes: 1053173.3.1391.peg or 1053173.3.1790.peg or 1053173.3.191.peg or 1053173.3.2390.peg or 1053173.3.2419.peg or 1053173.3.2542.peg or 1053173.3.2612.peg or 1053173.3.2929.peg or 1053173.3.3637.peg or 1053173.3.5981.peg or 1053173.3.6455.peg or 1053173.3.6627.peg
   Rhea 21827; KEGG R00355; MetaNetX MNXR96079

9. N-Acetyl-L-Aspartate Amidohydrolase, EC 3.5.1.15
   N-acetyl-L-aspartate(2-) + H2O → Acetate + L-aspartate  (cytosol)
   Genes: ICI_RS10315
   MetaNetX MNXR101806

10. Argininosuccinate Synthase, EC 6.3.4.5
   L-aspartate + ATP + L-citrulline → AMP + N(omega)-(L-Arginino)succinate + H+ + Diphosphate  (cytosol)
   Genes: 1053173.3.4532_23.peg
   Rhea 10935; KEGG R01954; MetaNetX MNXR95949

11. Argininosuccinate Lyase, EC 4.3.2.1
   N(omega)-(L-Arginino)succinate ⇌ L-arginine + Fumarate  (cytosol)
   Genes: 1053173.3.203_25.peg or 1053173.3.3418_26.peg or 1053173.3.4531_26.peg
   Rhea 24023; KEGG R01086; MetaNetX MNXR95948

12. Asparagine Synthase (Glutamine-Hydrolysing), EC 6.3.5.4
   L-aspartate + ATP + L-glutamine + H2O → AMP + L-asparagine + L-glutamate + H+ + Diphosphate  (cytosol)
   Genes: 1053173.3.1550_11.peg or 1053173.3.2078_11.peg or 1053173.3.6493_13.peg or 1053173.3.6662_13.peg or 1053173.3.999_14.peg
   Rhea 12231; KEGG R00578; MetaNetX MNXR96059

13. L-Asparagine Amidohydrolase / Cyanoamino Acid Metabolism / Nitrogen Metabolism Ec:3.5.1.1 Ec:3.5.1.38
   L-asparagine + H2O → L-aspartate + Ammonium  (cytosol)
   Genes: 1053173.3.1341_15.peg
   MetaNetX MNXR81754

14. asparagine synthetase, EC 6.3.1.1
   L-aspartate + ATP + Ammonium → AMP + L-asparagine + H+ + Diphosphate  (cytosol)
   Genes: 1053173.3.1606.peg
   MetaNetX MNXR81756

15. L Aspartate ammonia ligase ADP forming, irreversible
   L-aspartate + ATP + Ammonium → ADP + L-asparagine + H+ + phosphate  (cytosol)
   Genes: WP_016082225.1

16. L-aspartase, EC 4.3.1.1
   L-aspartate → Fumarate + Ammonium  (cytosol)
   Genes: ICI_RS07945 or WP_000224200.1 or WP_016083563.1 or ICI_RS02480
   Rhea 16604; KEGG R00490; MetaNetX MNXR96099

Genes: WP_016081640.1, 1053173.3.452.peg, 1053173.3.4525.peg, 1053173.3.5752.peg, 1053173.3.5797.peg, 1053173.3.157.peg, 1053173.3.1874.peg, 1053173.3.203_25.peg, 1053173.3.3418_26.peg, 1053173.3.4531_26.peg, 1053173.3.4532_23.peg, 1053173.3.1550_11.peg, 1053173.3.2078_11.peg, 1053173.3.6493_13.peg, 1053173.3.6662_13.peg, 1053173.3.999_14.peg, 1053173.3.1606.peg, WP_016082225.1, ICI_RS07945, WP_000224200.1, WP_016083563.1, ICI_RS02480, 1053173.3.1391.peg, 1053173.3.1790.peg, 1053173.3.191.peg, 1053173.3.2390.peg, 1053173.3.2419.peg, 1053173.3.2542.peg, 1053173.3.2612.peg, 1053173.3.2929.peg, 1053173.3.3637.peg, 1053173.3.5981.peg, 1053173.3.6455.peg, 1053173.3.6627.peg, ICI_RS12690, WP_016081365.1, WP_016079704.1, WP_016081777.1, ICI_RS10315, 1053173.3.1341_15.peg

Subsystem: Alanine and aspartate metabolism